AGORA2 Streptococcus pneumoniae GA62331, a genome-scale metabolic model of Streptococcus pneumoniae GA62331: subsystems with one or two reactions

Benzoate degradation
1. 4-oxalocrotonate tautomerase, EC 5.3.2.6
   2-Hydroxymuconate <-> 4-Oxalocrotonate  (cytosol)
   Genes: CN35_RS08350

Butanoate metabolism
1. acetolactate decarboxylase, EC 4.1.1.5
   (S)-2-Acetolactate + proton -> (R)-Acetoin + Carbon dioxide  (cytosol)
   Genes: CN35_RS09915
2. acetoin dehydrogenase complex, EC 2.3.1.190
   (R)-Acetoin + Coenzyme A + Nicotinamide adenine dinucleotide <-> Acetaldehyde + Acetyl-CoA + proton + Nicotinamide adenine dinucleotide - reduced  (cytosol)
   Genes: CN35_RS08925 and CN35_RS08915 and CN35_RS08920 and CN35_RS08930

Fatty acid oxidation
1. Acetyl Coenzyme A Acp Transacylase, EC 2.3.1.38
   acyl carrier protein + Acetyl-CoA <-> Acetyl-ACP + Coenzyme A  (cytosol)
   Genes: CN35_RS05680 and CN35_RS05705
2. Malonyl Coenzyme A-Acp Transacylase, EC 2.3.1.85
   acyl carrier protein + Malonyl-CoA <-> Coenzyme A + Malonyl-[acyl-carrier protein]  (cytosol)
   Genes: CN35_RS05695

Ascorbate and aldarate metabolism
1. L-ascorbate 6-phosphate lactonase, EC 3.1.1.-
   L-ascorbate-6-phosphate + Water -> 3-keto-L-gulonate-6-phosphate + proton  (cytosol)
   Genes: CN35_RS13355

Biotin metabolism
1. biotin-carboxyl-carrier-protein:carbon-dioxide ligase (ADP-forming)
   Holocarboxylase (biotin covalent bound to Lys residue of apoC) + ATP + Bicarbonate -> ADP + Carboxybiotin-carboxyl-carrier protein + proton + hydrogenphosphate  (cytosol)
   Genes: CN35_RS05720 and CN35_RS05710 and unknown gene and CN35_RS12530

Citric acid cycle
1. fumarate reductase, EC 1.3.99.1
   Fumarate + Menaquinol 8 -> Menaquinone 8 + Succinate  (cytosol)
2. fumarate reductase, EC 1.3.99.1
   2-Demethylmenaquinol 8 + Fumarate -> 2-Demethylmenaquinone 8 + Succinate  (cytosol)

Nucleotide sugar metabolism
1. Glucose-1-Phosphate Thymidylyltransferase, EC 2.7.7.24
   dTTP + D-Glucose 1-phosphate + proton -> dTDP-glucose(2-) + Diphosphate  (cytosol)
   Genes: CN35_RS05410
2. DTDPglucose 4, 6-Dehydratase, EC 4.2.1.46
   dTDP-glucose(2-) -> dTDP-4-dehydro-6-deoxy-alpha-D-glucose(2-) + Water  (cytosol)
   Genes: CN35_RS05420

Lipopolysaccharide biosynthesis
1. Glucosyltransferase IV, reversible, EC 2.4.1.-
   hydrogenphosphate + Sucrose <-> D-Fructose + D-Glucose 1-phosphate  (cytosol)
   Genes: CN35_RS12500
2. dTDP-4-dehydrorhamnose reductase, reversible, EC 1.1.1.133
   dTDP-4-dehydro-6-deoxy-L-mannose(2-) + proton + Nicotinamide adenine dinucleotide phosphate - reduced <-> dTDP-L-rhamnose + Nicotinamide adenine dinucleotide phosphate  (cytosol)
   Genes: CN35_RS05425

tRNA Charging
1. glutamyl-tRNA reductase, EC 1.2.1.70
   L-Glutamyl-tRNA(Glu) + proton + Nicotinamide adenine dinucleotide phosphate - reduced -> L-Glutamate 1-semialdehyde + Nicotinamide adenine dinucleotide phosphate + tRNA (Glu)  (cytosol)
2. Glutamyl-tRNA synthetase, EC 6.1.1.17
   ATP + L-glutamate + tRNA (Glu) -> AMP + L-Glutamyl-tRNA(Glu) + Diphosphate  (cytosol)
   Genes: CN35_RS13715

Miscellaneous
1. Carboxylic Acid Dissociation, EC 4.2.1.1
   Carbon dioxide + Water <-> proton + Bicarbonate  (cytosol)
   Genes: CN35_RS03795

Biosynthesis of siderophore group nonribosomal peptides
1. isochorismatase, EC 3.3.2.1
   Water + Isochorismate -> 2,3-Dihydro-2,3-dihydroxybenzoate + Pyruvate  (cytosol)
   Genes: CN35_RS11840

Glyoxylate and dicarboxylate metabolism
1. Phosphoglycolate Phosphatase, EC 3.1.3.18
   2-phosphonatoglycolate(3-) + Water -> glycolate + hydrogenphosphate  (cytosol)
   Genes: CN35_RS04150

Oxidative phosphorylation
1. Inorganic Diphosphatase, EC 3.6.1.1
   Water + Diphosphate -> proton + 2 hydrogenphosphate  (cytosol)
   Genes: CN35_RS10505

Lipoate metabolism
1. RE1944, EC 2.3.1.65
   ATP + Lipoate <-> lipoyl-AMP(1-) + Diphosphate  (cytosol)
   Genes: CN35_RS08910

ROS detoxification
1. Superoxide Dismutase, EC 1.15.1.1
   2 proton + 2 superoxide -> Hydrogen peroxide + O2  (cytosol)
   Genes: CN35_RS07160
2. hydrogen peroxide reductase (thioredoxin), EC 1.11.1.7
   Hydrogen peroxide + Reduced thioredoxin -> 2 Water + Oxidized thioredoxin  (cytosol)
   Genes: CN35_RS11900

Others
1. Peptide-methionine thioredoxin-disulfide S-oxidoreductase
   Water + Peptide-L-methionine + Oxidized thioredoxin <-> Peptide-L-methionine (R)-S-oxide + Reduced thioredoxin  (cytosol)
   Genes: CN35_RS09765 or CN35_RS06655

Sulfur metabolism
1. Thioredoxin reductase (EC 1.8.1.9)
   proton + Nicotinamide adenine dinucleotide phosphate - reduced + Oxidized thioredoxin <-> Nicotinamide adenine dinucleotide phosphate + Reduced thioredoxin  (cytosol)
   Genes: CN35_RS10670 or CN35_RS10160

Methane metabolism
1. D-Xylulose-5-phosphate:formaldehyde glycolaldehydetransferase
   formaldehyde + D-xylulose 5-phosphate(2-) <-> glycerone + Glyceraldehyde 3-phosphate  (cytosol)

Unassigned
1. ATP:(R)-Glycerate 3-Phosphotransferase Ec:2.7.1.31
   ATP + D-glycerate -> 3-Phospho-D-glycerate + ADP + proton  (cytosol)
   Genes: CN35_RS03600 or CN35_RS06240 or CN35_RS08790 or CN35_RS04600 or CN35_RS03670